One subsystem of GCA_900447045.1 (dienerlab/2026_strain_course), a genome-scale metabolic model of an organism or community that the file does not name: 17 reactions and 2 genes.

1. NAD+ phosphohydrolase, EC 3.6.1.23, 3.6.1.9
   H2O + NAD => 2 H+ + AMP + Nicotinamide ribonucleotide  (cytosol)
   Genes: UAWH01000005_1_391 or UAWH01000017_1_21

2. FAD nucleotidohydrolase, EC 3.6.1.23, 3.6.1.9
   H2O + FAD => 2 H+ + AMP + FMN  (cytosol)
   Genes: UAWH01000005_1_391 or UAWH01000017_1_21

3. UDP-glucose glucophosphohydrolase, EC 3.6.1.23, 3.6.1.9
   H2O + UDP-glucose => 2 H+ + UMP + Glucose-1-phosphate  (cytosol)
   Genes: UAWH01000005_1_391 or UAWH01000017_1_21

4. GTP diphosphohydrolase (diphosphate-forming), EC 3.6.1.23, 3.6.1.9
   H2O + GTP => PPi + 2 H+ + GMP  (cytosol)
   Genes: UAWH01000005_1_391 or UAWH01000017_1_21

5. 3'-phosphoadenylyl-sulfate sulfohydrolase, EC 3.6.1.23, 3.6.1.9
   H2O + 3-phosphoadenylylsulfate => 2 H+ + Adenosine 3-5-bisphosphate + Sulfate  (cytosol)
   Genes: UAWH01000005_1_391 or UAWH01000017_1_21

6. Uridine triphosphate pyrophosphohydrolase, EC 3.6.1.23, 3.6.1.9
   H2O + UTP => PPi + 2 H+ + UMP  (cytosol)
   Genes: UAWH01000005_1_391 or UAWH01000017_1_21

7. Inosine 5'-triphosphate pyrophosphohydrolase, EC 3.6.1.23, 3.6.1.9
   H2O + ITP => PPi + 2 H+ + IMP  (cytosol)
   Genes: UAWH01000005_1_391 or UAWH01000017_1_21

8. dCDP nucleotidohydrolase, EC 3.6.1.9, 3.6.1.12, 3.6.1.65
   H2O + dCDP => Phosphate + 2 H+ + dCMP  (cytosol)
   Genes: UAWH01000005_1_391 or UAWH01000017_1_21

9. dCTP nucleotidohydrolase, EC 3.6.1.9, 3.6.1.12, 3.6.1.65
   H2O + dCTP => PPi + 2 H+ + dCMP  (cytosol)
   Genes: UAWH01000005_1_391 or UAWH01000017_1_21

10. 2'-Deoxyguanosine 5'-triphosphate diphosphohydrolase, EC 3.6.1.23, 3.6.1.9
   H2O + dGTP => PPi + 2 H+ + dGMP  (cytosol)
   Genes: UAWH01000005_1_391 or UAWH01000017_1_21

11. dUTP nucleotidohydrolase, EC 3.6.1.23, 3.6.1.9
   H2O + dUTP => PPi + 2 H+ + dUMP  (cytosol)
   Genes: UAWH01000005_1_391 or UAWH01000017_1_21

12. XTP pyrophosphohydrolase, EC 3.6.1.23, 3.6.1.9
   H2O + XTP => PPi + 2 H+ + XMP  (cytosol)
   Genes: UAWH01000005_1_391 or UAWH01000017_1_21

13. Deamino-NAD+ nucleotidohydrolase, EC 3.6.1.23, 3.6.1.9
   H2O + Deamido-NAD => 2 H+ + AMP + Nicotinate ribonucleotide  (cytosol)
   Genes: UAWH01000005_1_391 or UAWH01000017_1_21

14. Dephospho-CoA nucleotidohydrolase, EC 3.6.1.23, 3.6.1.9
   H2O + Dephospho-CoA => 2 H+ + AMP + Phosphopantetheine  (cytosol)
   Genes: UAWH01000005_1_391 or UAWH01000017_1_21

15. 2'-Deoxyinosine-5'-triphosphate pyrophosphohydrolase, EC 3.6.1.23, 3.6.1.9
   H2O + dITP => PPi + 2 H+ + dIMP  (cytosol)
   Genes: UAWH01000005_1_391 or UAWH01000017_1_21

16. Dinucleotide nucleotidohydrolase, EC 3.6.1.23, 3.6.1.9
   H2O + Dinucleotide => 2 Mononucleotide  (cytosol)
   Genes: UAWH01000005_1_391 or UAWH01000017_1_21

17. inosine triphosphate pyrophosphatase, EC 3.6.1.23, 3.6.1.9
   H2O + 6-Thioinosine-5'-triphosphate => PPi + H+ + 6-Thioinosine 5'-monophosphate  (cytosol)
   Genes: UAWH01000005_1_391 or UAWH01000017_1_21

Subsystem: pyrimidine deoxyribonucleotides dephosphorylation